A KEGG organism pathway
Organism: Pseudoalteromonas sp. CuT4-3 (Prokaryotes > Bacteria > other Gammaproteobacteria > Pseudoalteromonas)
The steps and any description are KEGG's general ones. This genome's genes are matched to them by orthology.
Only part of this genome's gene assignments is listed here.

[Reactions]
L-Methionine => S-Adenosyl-L-methionine. Orthophosphate + Diphosphate + S-Adenosyl-L-methionine <=> ATP + L-Methionine + H2O (R00177, EC 2.5.1.6). Catalysed by S-adenosylmethionine synthetase: metK (VOI46_12710).
5'-Methylthioadenosine => 5-Methylthio-D-ribose. 5'-Methylthioadenosine + H2O <=> Adenine + 5-Methylthio-D-ribose (R01401, EC 3.2.2.9). Catalysed by adenosylhomocysteine nucleosidase: mtnN (VOI46_03115).
L-Aspartate => 4-Phospho-L-aspartate. ATP + L-Aspartate <=> ADP + 4-Phospho-L-aspartate (R00480, EC 2.7.2.4). Catalysed by bifunctional aspartokinase / homoserine dehydrogenase 1: thrA (VOI46_03635).
L-Aspartate 4-semialdehyde <=> L-Homoserine. L-Homoserine + NAD+ <=> L-Aspartate 4-semialdehyde + NADH + H+ (R01773, EC 1.1.1.3). Catalysed by bifunctional aspartokinase / homoserine dehydrogenase 1: thrA.
L-Aspartate 4-semialdehyde <=> L-Homoserine. L-Homoserine + NADP+ <=> L-Aspartate 4-semialdehyde + NADPH + H+ (R01775, EC 1.1.1.3). Catalysed by bifunctional aspartokinase / homoserine dehydrogenase 1: thrA.
S-Adenosyl-L-homocysteine => S-Ribosyl-L-homocysteine. S-Adenosyl-L-homocysteine + H2O <=> S-Ribosyl-L-homocysteine + Adenine (R00194, EC 3.2.2.9). Catalysed by adenosylhomocysteine nucleosidase: mtnN.
(S)-2-Aminobutanoate => gamma-L-Glutamyl-L-2-aminobutyrate. ATP + L-Glutamate + (S)-2-Aminobutanoate <=> ADP + Orthophosphate + gamma-L-Glutamyl-L-2-aminobutyrate (R10993, EC 6.3.2.2). Catalysed by glutamate---cysteine ligase: gshA (VOI46_04920).

Name of this pathway: Cysteine and methionine metabolism - Pseudoalteromonas sp. CuT4-3
KEGG pathway pscu00270
Class: Metabolism > Amino acid metabolism
